# Metabolic pathways - Thiomicrolovo sulfuroxydans (part 4 of 5)
KEGG pathway tsul01100
Organism: Thiomicrolovo sulfuroxydans (Prokaryotes > Bacteria > Campylobacterota > Thiomicrolovo)
Projected from a reference pathway through KEGG orthologs, so not all of it need apply to this organism.
Only part of this genome's gene assignments is listed here.

## UDP-BacNAc4NAc biosynthesis, UDP-GlcNAc => UDP-BacNAc4NAc (module M01010, partly present)
(1) UDP-N-acetyl-alpha-D-glucosamine <=> UDP-2-acetamido-4-dehydro-2,6-dideoxyglucose. UDP-N-acetyl-alpha-D-glucosamine <=> UDP-2-acetamido-4-dehydro-2,6-dideoxyglucose + H2O (R10266, EC 4.2.1.135). Catalysed by UDP-N-acetylglucosamine 4,6-dehydratase: LOH54_12205.
(2) UDP-2-acetamido-4-dehydro-2,6-dideoxyglucose <=> UDP-2-acetamido-4-amino-2,4,6-trideoxy-alpha-D-glucose. UDP-2-acetamido-4-amino-2,4,6-trideoxy-alpha-D-glucose + 2-Oxoglutarate <=> UDP-2-acetamido-4-dehydro-2,6-dideoxyglucose + L-Glutamate (R04529, EC 2.6.1.34). Catalysed by UDP-N-acetylbacillosamine transaminase: LOH54_12210.
(3) UDP-2-acetamido-4-amino-2,4,6-trideoxy-alpha-D-glucose <=> UDP-N,N'-diacetylbacillosamine. Reaction R10099.

## Further reactions
* 3-Oxopropanoate <=> 3-Hydroxypropanoate. 3-Hydroxypropanoate + NADP+ <=> 3-Oxopropanoate + NADPH + H+ (R09289, EC 1.1.1.-). Catalysed by 3-hydroxy acid dehydrogenase / malonic semialdehyde reductase: LOH54_08230.
* 2-Oxoglutarate + Acetyl-CoA <=> (R)-2-Hydroxybutane-1,2,4-tricarboxylate. Acetyl-CoA + H2O + 2-Oxoglutarate <=> (R)-2-Hydroxybutane-1,2,4-tricarboxylate + CoA (R00271, EC 2.3.3.14). Catalysed by homocitrate synthase NifV: nifV (LOH54_08165).
* 2-Oxoglutarate <=> L-Glutamate. L-Glutamate + NADP+ + H2O <=> 2-Oxoglutarate + Ammonia + NADPH + H+ (R00248, EC 1.4.1.13). Catalysed by glutamate synthase (NADPH) large chain: gltB (LOH54_05660); glutamate synthase (NADPH) small chain: LOH54_05665.
* D-Erythrose 4-phosphate + Glycerone phosphate <=> Sedoheptulose 1,7-bisphosphate. Sedoheptulose 1,7-bisphosphate <=> Glycerone phosphate + D-Erythrose 4-phosphate (R01829, EC 4.1.2.13). Catalysed by fructose-bisphosphate aldolase, class II: fbaA.
* L-Methionine <=> S-Adenosyl-L-methionine. Orthophosphate + Diphosphate + S-Adenosyl-L-methionine <=> ATP + L-Methionine + H2O (R00177, EC 2.5.1.6). Catalysed by S-adenosylmethionine synthetase: metK (LOH54_03290).
* 5'-Methylthioadenosine <=> 5-Methylthio-D-ribose. 5'-Methylthioadenosine + H2O <=> Adenine + 5-Methylthio-D-ribose (R01401, EC 3.2.2.9). Catalysed by adenosylhomocysteine/aminodeoxyfutalosine nucleosidase: LOH54_04200.
* 5'-Methylthioadenosine <=> S-Methyl-5-thio-D-ribose 1-phosphate. 5'-Methylthioadenosine + Orthophosphate <=> Adenine + S-Methyl-5-thio-D-ribose 1-phosphate (R01402, EC 2.4.2.28). Catalysed by purine-nucleoside/S-methyl-5'-thioadenosine phosphorylase / adenosine deaminase: pgeF.
* trans-Anhydromevalonate 5-phosphate <=> Isopentenyl phosphate. trans-Anhydromevalonate 5-phosphate <=> Isopentenyl phosphate + CO2 (R12895, EC 4.1.1.126). Catalysed by flavin prenyltransferase: LOH54_05210.
* L-Lysine <=> D-Lysine (R00460, EC 5.1.1.10). Catalysed by amino-acid racemase: LOH54_04285.
* D-Glycerate <=> 2-Phospho-D-glycerate. D-Glycerate + ATP <=> 2-Phospho-D-glycerate + ADP (R08572, EC 2.7.1.165). Catalysed by glycerate 2-kinase: LOH54_07980.
* 2-Phosphoglycolate <=> Glycolate. 2-Phosphoglycolate + H2O <=> Glycolate + Orthophosphate (R01334, EC 3.1.3.18). Catalysed by phosphoglycolate phosphatase: LOH54_00990, LOH54_05905, LOH54_06790, LOH54_08005.
* Glycolate + Oxygen <=> Glyoxylate + Hydrogen peroxide (R00475, EC 1.1.3.15). Catalysed by glycolate dehydrogenase FAD-linked subunit: LOH54_03155; glycolate dehydrogenase iron-sulfur subunit: LOH54_10065.
* Uridine <=> alpha-D-Ribose 1-phosphate. Uridine + Orthophosphate <=> Uracil + alpha-D-Ribose 1-phosphate (R01876, EC 2.4.2.2). Catalysed by purine/pyrimidine-nucleoside phosphorylase: LOH54_08410.
* D-Ribulose 1-phosphate <=> Glycerone phosphate. D-Ribulose 1-phosphate <=> Glycerone phosphate + Glycolaldehyde (R12696, EC 4.1.2.17). Catalysed by L-fuculose-phosphate aldolase: LOH54_04725.
* Demethylmenaquinol <=> Menaquinol. Demethylmenaquinol + S-Adenosyl-L-methionine <=> Menaquinol + S-Adenosyl-L-homocysteine (R09736, EC 2.1.1.163). Catalysed by demethylmenaquinone methyltransferase / 2-methoxy-6-polyprenyl-1,4-benzoquinol methylase: ubiE (LOH54_09690).
* 4-Hydroxybenzoate + all-trans-Polyprenyl diphosphate <=> 4-Hydroxy-3-polyprenylbenzoate. all-trans-Polyprenyl diphosphate + 4-Hydroxybenzoate <=> 4-Hydroxy-3-polyprenylbenzoate + Diphosphate (R05000, EC 2.5.1.39). Catalysed by 4-hydroxybenzoate polyprenyltransferase: LOH54_11285.
* 4-Hydroxy-3-polyprenylbenzoate <=> 2-Polyprenylphenol. 2-Polyprenylphenol + CO2 <=> 4-Hydroxy-3-polyprenylbenzoate (R04985, EC 4.1.1.98). Catalysed by 4-hydroxy-3-polyprenylbenzoate decarboxylase: LOH54_00410; flavin prenyltransferase: LOH54_05210.
* 2-Methoxy-6-all-trans-polyprenyl-1,4-benzoquinol <=> 5-Methoxy-2-methyl-3-(all-trans-polyprenyl)benzene-1,4-diol. S-Adenosyl-L-methionine + 2-Methoxy-6-all-trans-polyprenyl-1,4-benzoquinol <=> S-Adenosyl-L-homocysteine + 5-Methoxy-2-methyl-3-(all-trans-polyprenyl)benzene-1,4-diol (R09737, EC 2.1.1.201). Catalysed by demethylmenaquinone methyltransferase / 2-methoxy-6-polyprenyl-1,4-benzoquinol methylase: ubiE.
* UDP-glucose <=> UDP-glucuronate. UDP-glucose + H2O + 2 NAD+ <=> UDP-glucuronate + 2 NADH + 2 H+ (R00286, EC 1.1.1.22). Catalysed by UDPglucose 6-dehydrogenase: LOH54_11245.
* Coproporphyrin III <=> Fe-coproporphyrin III. Fe-coproporphyrin III + 2 H+ <=> Coproporphyrin III + Fe2+ (R11329, EC 4.99.1.9). Catalysed by protoporphyrin/coproporphyrin ferrochelatase: hemH.
* (Z)-But-2-ene-1,2,3-tricarboxylate <=> (2S,3R)-3-Hydroxybutane-1,2,3-tricarboxylate. (2S,3R)-3-Hydroxybutane-1,2,3-tricarboxylate <=> (Z)-But-2-ene-1,2,3-tricarboxylate + H2O (R04425, EC 4.2.1.99). Catalysed by aconitate hydratase 2 / 2-methylisocitrate dehydratase: acnB.
* L-Leucine <=> 4-Methyl-2-oxopentanoate. L-Leucine + 2-Oxoglutarate <=> 4-Methyl-2-oxopentanoate + L-Glutamate (R01090, EC 2.6.1.42). Catalysed by branched-chain amino acid aminotransferase: LOH54_11690.
* Oxaloacetate <=> L-Aspartate. L-Aspartate + 2-Oxoglutarate <=> Oxaloacetate + L-Glutamate (R00355, EC 2.6.1.1). Catalysed by aspartate aminotransferase: LOH54_05175.
* Anthraniloyl-CoA <=> 2-Methylquinolin-4-ol. Anthraniloyl-CoA + 2 Malonyl-CoA <=> 2-Methylquinolin-4-ol + 3 CO2 + 3 CoA (R12049, EC 2.3.1.-). Catalysed by acyl carrier protein: acpP (LOH54_02305).
* Indoleglycerol phosphate <=> Indole. Indoleglycerol phosphate <=> Indole + D-Glyceraldehyde 3-phosphate (R02340, EC 4.2.1.20). Catalysed by tryptophan synthase alpha chain: trpA; tryptophan synthase beta chain: trpB.
* Nitrogen <=> Ammonia. 16 ATP + Nitrogen + 8 Reduced ferredoxin + 8 H+ + 16 H2O <=> 16 Orthophosphate + 16 ADP + 8 Oxidized ferredoxin + 2 Ammonia + Hydrogen (R05185, EC 1.18.6.1). Catalysed by nitrogenase molybdenum-iron protein alpha chain: nifD (LOH54_08125); nitrogenase iron protein NifH: nifH (LOH54_08135); nitrogenase molybdenum-iron protein beta chain: nifK (LOH54_08120).
* Acetate <=> Acetyl-CoA. ATP + Acetate + CoA <=> AMP + Diphosphate + Acetyl-CoA (R00235, EC 6.2.1.1). Catalysed by acetyl-CoA synthetase: acs (LOH54_09500).
* CO2 <=> Formate. Formate + NADP+ <=> CO2 + NADPH + H+ (R00134, EC 1.17.1.10). Catalysed by formate dehydrogenase (NADP+) beta subunit: LOH54_11365.
* CO2 <=> Formate. CO2 + Hydrogen <=> Formate (R12754, EC 1.17.98.5). Catalysed by formate dehydrogenase (hydrogenase) / hydrogen-dependent carbon dioxide reductase: LOH54_11735.
* 5,10-Methylenetetrahydrofolate <=> 5-Methyltetrahydrofolate. 5-Methyltetrahydrofolate + NAD+ <=> 5,10-Methylenetetrahydrofolate + NADH + H+ (R07168, EC 1.5.1.54). Catalysed by methylenetetrahydrofolate reductase (NADH): LOH54_03340.
* O-Phospho-4-hydroxy-L-threonine <=> 2-Amino-3-oxo-4-phosphonooxybutyrate. O-Phospho-4-hydroxy-L-threonine + NAD+ <=> 2-Amino-3-oxo-4-phosphonooxybutyrate + NADH + H+ (R05681, EC 1.1.1.262). Catalysed by 4-hydroxythreonine-4-phosphate dehydrogenase: pdxA (LOH54_06085).
* 2-Amino-3-oxo-4-phosphonooxybutyrate <=> 3-Amino-2-oxopropyl phosphate. 2-Amino-3-oxo-4-phosphonooxybutyrate <=> 3-Amino-2-oxopropyl phosphate + CO2 (R07406, EC 1.1.1.262). Catalysed by 4-hydroxythreonine-4-phosphate dehydrogenase: pdxA.
* 3-Amino-2-oxopropyl phosphate <=> Pyridoxine phosphate. 3-Amino-2-oxopropyl phosphate + 1-Deoxy-D-xylulose 5-phosphate <=> Pyridoxine phosphate + Orthophosphate + 2 H2O (R05838, EC 2.6.99.2). Catalysed by pyridoxine 5-phosphate synthase: LOH54_06090.
* L-Threonine <=> 2-Oxobutanoate. L-Threonine <=> 2-Oxobutanoate + Ammonia (R00996, EC 4.3.1.19). Catalysed by threonine dehydratase: ilvA (LOH54_05145).
* S-Adenosyl-L-homocysteine <=> S-Ribosyl-L-homocysteine. S-Adenosyl-L-homocysteine + H2O <=> S-Ribosyl-L-homocysteine + Adenine (R00194, EC 3.2.2.9). Catalysed by adenosylhomocysteine/aminodeoxyfutalosine nucleosidase: LOH54_04200.
* S-Ribosyl-L-homocysteine <=> L-Homocysteine. S-Ribosyl-L-homocysteine <=> (S)-4,5-Dihydroxypentane-2,3-dione + L-Homocysteine (R01291, EC 4.4.1.21). Catalysed by S-ribosylhomocysteine lyase: luxS (LOH54_01015).
* 7,8-Dihydroneopterin 3'-triphosphate <=> 6-Pyruvoyltetrahydropterin. 7,8-Dihydroneopterin 3'-triphosphate <=> 6-Pyruvoyltetrahydropterin + Triphosphate (R04286, EC 4.2.3.12). Catalysed by 6-pyruvoyltetrahydropterin/6-carboxytetrahydropterin synthase: LOH54_00485.
* 6-Amino-6-deoxyfutalosine <=> Futalosine. 6-Amino-6-deoxyfutalosine + H2O <=> Futalosine + Ammonia (R10695, EC 3.5.4.40). Catalysed by aminodeoxyfutalosine deaminase: LOH54_05225.
* Ammonia <=> L-Glutamine. ATP + L-Glutamate + Ammonia <=> ADP + Orthophosphate + L-Glutamine (R00253, EC 6.3.1.2). Catalysed by glutamine synthetase: glnA (LOH54_02230).
* (2R)-O-Phospho-3-sulfolactate <=> (2R)-3-Sulfolactate. (2R)-O-Phospho-3-sulfolactate + H2O <=> (2R)-3-Sulfolactate + Orthophosphate (R05789, EC 3.1.3.71). Catalysed by 2-phosphosulfolactate phosphatase: LOH54_05825.
* (2R)-3-Sulfolactate <=> 3-Sulfopyruvate. (2R)-3-Sulfolactate + NAD+ <=> 3-Sulfopyruvate + NADH + H+ (R07136, EC 1.1.1.37). Catalysed by malate dehydrogenase: mdh.
* L-Serine <=> Pyruvate. L-Serine <=> Pyruvate + Ammonia (R00220, EC 4.3.1.19). Catalysed by threonine dehydratase: ilvA.
* 8-Amino-7-(carboxyamino)nonanoate <=> Dethiobiotin. 8-Amino-7-(carboxyamino)nonanoate + ATP <=> Dethiobiotin + ADP + Orthophosphate (R12934, EC 6.3.3.3). Catalysed by dethiobiotin synthetase: bioD.
* UDP-2-acetamido-2-deoxy-alpha-D-ribo-hex-3-uluronate <=> UDP-2-acetamido-3-amino-2,3-dideoxy-alpha-D-glucuronate. UDP-2-acetamido-2-deoxy-alpha-D-ribo-hex-3-uluronate + L-Glutamate <=> UDP-2-acetamido-3-amino-2,3-dideoxy-alpha-D-glucuronate + 2-Oxoglutarate (R10141, EC 2.6.1.98). Catalysed by UDP-2-acetamido-2-deoxy-ribo-hexuluronate aminotransferase: LOH54_07145.
* 1D-myo-Inositol 3-phosphate <=> myo-Inositol. 1D-myo-Inositol 3-phosphate + H2O <=> myo-Inositol + Orthophosphate (R01187, EC 3.1.3.25). Catalysed by myo-inositol-1(or 4)-monophosphatase: LOH54_00160.
* (S)-Malate <=> Pyruvate + CO2. (S)-Malate + NADP+ <=> Pyruvate + CO2 + NADPH + H+ (R00216, EC 1.1.1.40). Catalysed by malate dehydrogenase (oxaloacetate-decarboxylating)(NADP+): LOH54_12375.
* alpha-D-Galactose 1-phosphate + UDP-glucose <=> UDP-alpha-D-galactose + D-Glucose 1-phosphate. UDP-glucose + alpha-D-Galactose 1-phosphate <=> D-Glucose 1-phosphate + UDP-alpha-D-galactose (R00955, EC 2.7.7.12). Catalysed by UDPglucose--hexose-1-phosphate uridylyltransferase: LOH54_06935.
* 1-Acyl-sn-glycerol 3-phosphate <=> Phosphatidate. Phosphatidate + CoA <=> 1-Acyl-sn-glycerol 3-phosphate + Acyl-CoA (R02241, EC 2.3.1.51). Catalysed by 1-acyl-sn-glycerol-3-phosphate acyltransferase: LOH54_08680, LOH54_12160.
* (S)-1-Pyrroline-5-carboxylate <=> L-Proline. L-Proline + NAD+ <=> (S)-1-Pyrroline-5-carboxylate + NADH + H+ (R01248, EC 1.5.1.2). Catalysed by pyrroline-5-carboxylate reductase: LOH54_10565.
* 4-Amino-5-hydroxymethyl-2-methylpyrimidine diphosphate + 4-Methyl-5-(2-phosphooxyethyl)thiazole <=> Thiamin monophosphate. 4-Amino-5-hydroxymethyl-2-methylpyrimidine diphosphate + 4-Methyl-5-(2-phosphooxyethyl)thiazole <=> Diphosphate + Thiamin monophosphate (R03223, EC 2.5.1.3). Catalysed by thiamine-phosphate pyrophosphorylase: LOH54_04590, LOH54_05675.
* Prephenate <=> Phenylpyruvate. Prephenate <=> Phenylpyruvate + H2O + CO2 (R01373, EC 4.2.1.51). Catalysed by chorismate mutase / prephenate dehydratase: pheA.
* Phenylpyruvate <=> L-Phenylalanine. L-Phenylalanine + 2-Oxoglutarate <=> Phenylpyruvate + L-Glutamate (R00694, EC 2.6.1.1, 2.6.1.9). Catalysed by aspartate aminotransferase: LOH54_05175; histidinol-phosphate aminotransferase: hisC.
* L-Ornithine <=> D-Ornithine (R00672, EC 5.1.1.10). Catalysed by amino-acid racemase: LOH54_04285.
* L-Arogenate <=> L-Phenylalanine. L-Arogenate <=> L-Phenylalanine + H2O + CO2 (R00691, EC 4.2.1.51). Catalysed by chorismate mutase / prephenate dehydratase: pheA.
* Nitrite <=> Ammonia. Ammonia + 2 H2O + 6 Oxidized ferredoxin <=> Nitrite + 6 Reduced ferredoxin + 6 H+ (R00790, EC 1.7.7.1). Catalysed by ferredoxin-nitrite reductase: LOH54_03715.
* Hexadecanoic acid <=> Palmitoyl-CoA. ATP + Hexadecanoic acid + CoA <=> AMP + Palmitoyl-CoA + Diphosphate (R01280, EC 6.2.1.3). Catalysed by long-chain-fatty-acid---CoA ligase: LOH54_12865.
* Ubiquinone + NADH + H+ => Ubiquinol + NAD+. Ubiquinone + NADH + H+ + 4 H+ <=> Ubiquinol + NAD+ + 4 H+ (R11945, EC 7.1.1.2). Catalysed by NADH-quinone oxidoreductase subunit A: LOH54_11390; NADH-quinone oxidoreductase subunit B: LOH54_11385; NADH-quinone oxidoreductase subunit C: LOH54_11380; NADH-quinone oxidoreductase subunit D: nuoD (LOH54_11375); NADH-quinone oxidoreductase subunit E: LOH54_11370; NADH-quinone oxidoreductase subunit G: LOH54_11355, LOH54_11360; NADH-quinone oxidoreductase subunit H: nuoH (LOH54_11350); NADH-quinone oxidoreductase subunit I: LOH54_09095, nuoI (LOH54_11345); NADH-quinone oxidoreductase subunit J: LOH54_11340; NADH-quinone oxidoreductase subunit K: nuoK (LOH54_11335); NADH-quinone oxidoreductase subunit L: nuoL (LOH54_11330); NADH-quinone oxidoreductase subunit M: LOH54_11325; NADH-quinone oxidoreductase subunit N: nuoN (LOH54_11320).
* D-Ribose 5-phosphate <=> 5-Phospho-alpha-D-ribose 1-diphosphate. ATP + D-Ribose 5-phosphate <=> AMP + 5-Phospho-alpha-D-ribose 1-diphosphate (R01049, EC 2.7.6.1). Catalysed by ribose-phosphate pyrophosphokinase: LOH54_08800.
* Thiosulfate <=> Sulfate. Thiosulfate + 5 H2O + 8 Ferricytochrome c <=> 2 Sulfate + 8 Ferrocytochrome c + 10 H+ (R10151). Catalysed by L-cysteine S-thiosulfotransferase: soxA (LOH54_03915); S-sulfosulfanyl-L-cysteine sulfohydrolase: soxB (LOH54_03910); sulfane dehydrogenase subunit SoxC: soxC (LOH54_12530); sulfur-oxidizing protein SoxZ: soxZ (LOH54_02720), soxZ (LOH54_03920), soxZ (LOH54_12545); S-disulfanyl-L-cysteine oxidoreductase SoxD: LOH54_12535.
* Malonyl-[acyl-carrier protein] + Hexadecanoyl-[acp] <=> 3-Oxostearoyl-[acp]. Hexadecanoyl-[acp] + Malonyl-[acyl-carrier protein] <=> 3-Oxostearoyl-[acp] + Acyl-carrier protein + CO2 (R07762, EC 2.3.1.179). Catalysed by 3-oxoacyl-[acyl-carrier-protein] synthase II: LOH54_02310, fabF.
* 3-Oxostearoyl-[acp] <=> (3R)-3-Hydroxyoctadecanoyl-[acyl-carrier protein]. 3-Oxostearoyl-[acp] + NADPH + H+ <=> (3R)-3-Hydroxyoctadecanoyl-[acyl-carrier protein] + NADP+ (R07763, EC 1.1.1.100). Catalysed by 3-oxoacyl-[acyl-carrier protein] reductase: fabG, LOH54_02750.
* (3R)-3-Hydroxyoctadecanoyl-[acyl-carrier protein] <=> (2E)-Octadecenoyl-[acp]. (3R)-3-Hydroxyoctadecanoyl-[acyl-carrier protein] <=> (2E)-Octadecenoyl-[acp] + H2O (R07764, EC 2.3.1.-, 4.2.1.-). Catalysed by 3-hydroxyacyl-[acyl-carrier-protein] dehydratase: fabZ.
* (2E)-Octadecenoyl-[acp] <=> Octadecanoyl-[acyl-carrier protein]. (2E)-Octadecenoyl-[acp] + NADH + H+ <=> Octadecanoyl-[acyl-carrier protein] + NAD+ (R07765, EC 1.3.1.9). Catalysed by enoyl-[acyl-carrier protein] reductase I: fabI.
* CoA <=> Acyl-carrier protein. CoA + Apo-[acyl-carrier protein] <=> Adenosine 3',5'-bisphosphate + Acyl-carrier protein (R01625, EC 2.7.8.7). Catalysed by holo-[acyl-carrier protein] synthase: acpS (LOH54_03860).
* Propanoyl-CoA <=> Propanoyl phosphate. Propanoyl-CoA + Orthophosphate <=> Propanoyl phosphate + CoA (R00921, EC 2.3.1.8). Catalysed by phosphate acetyltransferase: pta.
* L-Glutamate <=> L-Glutamine. L-Glutamine + H2O <=> L-Glutamate + Ammonia (R00256, EC 3.5.1.2, 6.3.5.5). Catalysed by glutaminase: LOH54_08020; carbamoyl-phosphate synthase large subunit: carB; carbamoyl-phosphate synthase small subunit: carA; phosphoribosylformylglycinamidine synthase subunit PurQ / glutaminase: purQ.
* L-Glutamate <=> D-Glutamate (R00260, EC 5.1.1.3). Catalysed by glutamate racemase: murI (LOH54_02860).
* 2-Oxoglutarate <=> L-Glutamate. 2 L-Glutamate + NADP+ <=> L-Glutamine + 2-Oxoglutarate + NADPH + H+ (R00114, EC 1.4.1.13). Catalysed by glutamate synthase (NADPH) large chain: gltB; glutamate synthase (NADPH) small chain: LOH54_05665.
* L-Glutamate <=> (S)-1-Pyrroline-5-carboxylate. (S)-1-Pyrroline-5-carboxylate + NAD+ + 2 H2O <=> L-Glutamate + NADH + H+ (R00707, EC 1.2.1.88). Catalysed by RHH-type transcriptional regulator, proline utilization regulon repressor / proline dehydrogenase / delta 1-pyrroline-5-carboxylate dehydrogenase: LOH54_02275.
* 2-Oxoglutarate <=> L-Glutamate. L-Glutamate + NAD+ + H2O <=> 2-Oxoglutarate + Ammonia + NADH + H+ (R00243, EC 1.4.1.2). Catalysed by glutamate dehydrogenase: LOH54_12380.
* (4R)-4-Hydroxy-2-oxoglutarate <=> L-erythro-4-Hydroxyglutamate. L-erythro-4-Hydroxyglutamate + 2-Oxoglutarate <=> (4R)-4-Hydroxy-2-oxoglutarate + L-Glutamate (R05052, EC 2.6.1.1). Catalysed by aspartate aminotransferase: LOH54_05175.
* L-erythro-4-Hydroxyglutamate <=> L-1-Pyrroline-3-hydroxy-5-carboxylate. L-1-Pyrroline-3-hydroxy-5-carboxylate + NAD+ + 2 H2O <=> L-erythro-4-Hydroxyglutamate + NADH + H+ (R04444, EC 1.2.1.88). Catalysed by RHH-type transcriptional regulator, proline utilization regulon repressor / proline dehydrogenase / delta 1-pyrroline-5-carboxylate dehydrogenase: LOH54_02275.
* L-erythro-4-Hydroxyglutamate <=> L-1-Pyrroline-3-hydroxy-5-carboxylate. L-1-Pyrroline-3-hydroxy-5-carboxylate + NADP+ + 2 H2O <=> L-erythro-4-Hydroxyglutamate + NADPH + H+ (R04445, EC 1.2.1.88). Catalysed by RHH-type transcriptional regulator, proline utilization regulon repressor / proline dehydrogenase / delta 1-pyrroline-5-carboxylate dehydrogenase: LOH54_02275.
* L-erythro-4-Hydroxyglutamate <=> L-4-Hydroxyglutamate semialdehyde. L-erythro-4-Hydroxyglutamate + NADH + H+ <=> L-4-Hydroxyglutamate semialdehyde + NAD+ + H2O (R05051, EC 1.2.1.88). Catalysed by RHH-type transcriptional regulator, proline utilization regulon repressor / proline dehydrogenase / delta 1-pyrroline-5-carboxylate dehydrogenase: LOH54_02275.
* Glyoxylate <=> Glycolate. Glycolate + Acceptor <=> Glyoxylate + Reduced acceptor (R00476, EC 1.1.99.14). Catalysed by glycolate dehydrogenase FAD-linked subunit: LOH54_03155; glycolate dehydrogenase iron-sulfur subunit: LOH54_10065.
* alpha-Aminopropiononitrile <=> Alanine. alpha-Aminopropiononitrile + 2 H2O <=> Alanine + Ammonia (R03542, EC 3.5.5.1). Catalysed by nitrilase: LOH54_08825, LOH54_10725.
* gamma-Amino-gamma-cyanobutanoate <=> Glutamate. gamma-Amino-gamma-cyanobutanoate + 2 H2O <=> Glutamate + Ammonia (R01887, EC 3.5.5.1). Catalysed by nitrilase: LOH54_08825, LOH54_10725.
* Acetate <=> Acetyl adenylate. ATP + Acetate <=> Diphosphate + Acetyl adenylate (R00316, EC 6.2.1.1). Catalysed by acetyl-CoA synthetase: acs.
* Acetyl adenylate <=> Acetyl-CoA. Acetyl adenylate + CoA <=> AMP + Acetyl-CoA (R00236, EC 6.2.1.1). Catalysed by acetyl-CoA synthetase: acs.
* Acetyl phosphate <=> Acetate. Acetyl phosphate + H2O <=> Acetate + Orthophosphate (R00317, EC 3.6.1.7). Catalysed by acylphosphatase: LOH54_04340.
* Pyruvate <=> L-Cysteine. L-Cysteine + H2O <=> Hydrogen sulfide + Pyruvate + Ammonia (R00782, EC 4.4.1.13). Catalysed by cysteine-S-conjugate beta-lyase: LOH54_10750.
* L-Cystine <=> Thiocysteine. L-Cystine + H2O <=> Pyruvate + Ammonia + Thiocysteine (R02408, EC 4.4.1.13). Catalysed by cysteine-S-conjugate beta-lyase: LOH54_10750.
* L-Cysteate <=> 3-Sulfopyruvate. L-Cysteate + 2-Oxoglutarate <=> 3-Sulfopyruvate + L-Glutamate (R02433, EC 2.6.1.1). Catalysed by aspartate aminotransferase: LOH54_05175.
* D-Alanine <=> D-Alanyl-D-alanine. ATP + 2 D-Alanine <=> ADP + Orthophosphate + D-Alanyl-D-alanine (R01150, EC 6.3.2.4). Catalysed by D-alanine-D-alanine ligase: LOH54_04425.
* Pyruvate <=> Mercaptopyruvate. Mercaptopyruvate + Thioredoxin <=> Hydrogen sulfide + Pyruvate + Thioredoxin disulfide (R03105, EC 2.8.1.2). Catalysed by thiosulfate/3-mercaptopyruvate sulfurtransferase: LOH54_00550.
* L-Cysteine <=> D-Cysteine (R00903, EC 5.1.1.10). Catalysed by amino-acid racemase: LOH54_04285.
* 3-Sulfinylpyruvate <=> 3-Sulfino-L-alanine. 3-Sulfino-L-alanine + 2-Oxoglutarate <=> 3-Sulfinylpyruvate + L-Glutamate (R02619, EC 2.6.1.1). Catalysed by aspartate aminotransferase: LOH54_05175.
* L-Cysteine + [Enzyme]-cysteine <=> [Enzyme]-S-sulfanylcysteine. [Enzyme]-cysteine + L-Cysteine <=> [Enzyme]-S-sulfanylcysteine + L-Alanine (R07460, EC 2.8.1.7). Catalysed by cysteine desulfurase: LOH54_01205, LOH54_08210.
* Mercaptopyruvate <=> L-Cysteine. L-Cysteine + 2-Oxoglutarate <=> Mercaptopyruvate + Glutamate (R00896, EC 2.6.1.1). Catalysed by aspartate aminotransferase: LOH54_05175.
* Phosphoenolpyruvate <=> Pyruvate. Nucleoside triphosphate + Pyruvate <=> NDP + Phosphoenolpyruvate (R02320, EC 2.7.1.40). Catalysed by pyruvate kinase: pyk, LOH54_09045.
* Oxaloacetate <=> L-Aspartate. L-Aspartate + H2O + Oxygen <=> Oxaloacetate + Ammonia + Hydrogen peroxide (R00357, EC 1.4.3.16). Catalysed by L-aspartate oxidase: nadB.
* Oxaloacetate <=> Pyruvate. Oxaloacetate + 2 Sodium cation <=> Pyruvate + CO2 + 2 Sodium cation (R12212, EC 7.2.4.2). Catalysed by carboxybiotin decarboxylase: LOH54_03770.
* D-Glutamate <=> D-Glutamine. D-Glutamine + H2O <=> D-Glutamate + Ammonia (R01579, EC 3.5.1.2). Catalysed by glutaminase: LOH54_08020; phosphoribosylformylglycinamidine synthase subunit PurQ / glutaminase: purQ.
* L-Glutamine <=> D-Glutamine (R00579, EC 5.1.1.10). Catalysed by amino-acid racemase: LOH54_04285.
* (S)-3-Hydroxyisobutyrate <=> (S)-Methylmalonate semialdehyde. (S)-3-Hydroxyisobutyrate + NAD+ <=> (S)-Methylmalonate semialdehyde + NADH + H+ (R05066, EC 1.1.1.31). Catalysed by 3-hydroxyisobutyrate dehydrogenase: LOH54_08335.
* (9Z,12Z,15Z)-Octadecatrienoic acid <=> Phosphatidylcholine. Phosphatidylcholine + H2O <=> 1-Acyl-sn-glycero-3-phosphocholine + (9Z,12Z,15Z)-Octadecatrienoic acid (R07859, EC 3.1.1.4). Catalysed by phospholipase A1/A2: LOH54_02020.
* (9Z,12Z,15Z)-Octadecatrienoic acid <=> Phosphatidylcholine. Phosphatidylcholine + H2O <=> 2-Acyl-sn-glycero-3-phosphocholine + (9Z,12Z,15Z)-Octadecatrienoic acid (R07860, EC 3.1.1.32). Catalysed by phospholipase A1/A2: LOH54_02020.
* Itaconate <=> Itaconyl-CoA. ATP + Itaconate + CoA <=> ADP + Orthophosphate + Itaconyl-CoA (R02404, EC 6.2.1.5). Catalysed by succinyl-CoA synthetase alpha subunit: sucD; succinyl-CoA synthetase beta subunit: sucC.
* GTP <=> Guanosine 3'-diphosphate 5'-triphosphate. ATP + GTP <=> AMP + Guanosine 3'-diphosphate 5'-triphosphate (R00429, EC 2.7.6.5). Catalysed by GTP diphosphokinase / guanosine-3',5'-bis(diphosphate) 3'-diphosphatase: LOH54_10425.
* Guanosine 3'-diphosphate 5'-triphosphate <=> Guanosine 3',5'-bis(diphosphate). Guanosine 3'-diphosphate 5'-triphosphate + H2O <=> Guanosine 3',5'-bis(diphosphate) + Orthophosphate (R03409, EC 3.6.1.11, 3.6.1.40). Catalysed by exopolyphosphatase / guanosine-5'-triphosphate,3'-diphosphate pyrophosphatase: LOH54_05150, LOH54_09780.
* Guanosine 3',5'-bis(diphosphate) <=> GDP. Guanosine 3',5'-bis(diphosphate) + H2O <=> GDP + Diphosphate (R00336, EC 3.1.7.2). Catalysed by GTP diphosphokinase / guanosine-3',5'-bis(diphosphate) 3'-diphosphatase: LOH54_10425.
* GDP <=> GTP. GTP + Pyruvate <=> GDP + Phosphoenolpyruvate (R00430, EC 2.7.1.40). Catalysed by pyruvate kinase: pyk, LOH54_09045.
* 3',5'-Cyclic GMP <=> GMP. 3',5'-Cyclic GMP + H2O <=> GMP (R01234, EC 3.1.4.17). Catalysed by 3',5'-cyclic-nucleotide phosphodiesterase: LOH54_10405.
* Guanine <=> GMP. GMP + Diphosphate <=> Guanine + 5-Phospho-alpha-D-ribose 1-diphosphate (R01229, EC 2.4.2.22). Catalysed by xanthine phosphoribosyltransferase: LOH54_10640.
* Xanthine <=> Xanthosine 5'-phosphate. Xanthosine 5'-phosphate + Diphosphate <=> Xanthine + 5-Phospho-alpha-D-ribose 1-diphosphate (R02142, EC 2.4.2.22). Catalysed by xanthine phosphoribosyltransferase: LOH54_10640.
* Xanthosine 5'-phosphate <=> Xanthosine. Xanthosine 5'-phosphate + H2O <=> Xanthosine + Orthophosphate (R02719, EC 3.1.3.5). Catalysed by 5'-nucleotidase: LOH54_07380; 5'/3'-nucleotidase: surE.
* Xanthosine <=> Xanthine. Xanthosine + Orthophosphate <=> Xanthine + alpha-D-Ribose 1-phosphate (R02297, EC 2.4.2.1). Catalysed by purine/pyrimidine-nucleoside phosphorylase: LOH54_08410.
* GTP <=> dGTP. dGTP + Thioredoxin disulfide + H2O <=> GTP + Thioredoxin (R02020, EC 1.17.4.2). Catalysed by ribonucleoside-triphosphate reductase (thioredoxin): LOH54_09190.
* dGTP <=> dGMP. dGTP + H2O <=> dGMP + Diphosphate (R01855, EC 3.6.1.-). Catalysed by XTP/dITP diphosphohydrolase: rdgB (LOH54_12415).
* dGTP <=> Deoxyguanosine. dGTP + H2O <=> Deoxyguanosine + Triphosphate (R01856, EC 3.1.5.1). Catalysed by dGTPase: dgt (LOH54_12890).
* Deoxyguanosine <=> dGMP. dGMP + H2O <=> Deoxyguanosine + Orthophosphate (R01968, EC 3.1.3.5). Catalysed by 5'-nucleotidase: LOH54_07380; 5'/3'-nucleotidase: surE.
* Tetrahydrofolate <=> 10-Formyltetrahydrofolate. 10-Formyltetrahydrofolate + H2O <=> Formate + Tetrahydrofolate (R00944, EC 3.5.1.10). Catalysed by formyltetrahydrofolate deformylase: purU (LOH54_06410).
* Folinic acid <=> 5,10-Methenyltetrahydrofolate. ATP + Folinic acid + H+ <=> ADP + Orthophosphate + 5,10-Methenyltetrahydrofolate (R02301, EC 6.3.3.2). Catalysed by 5-formyltetrahydrofolate cyclo-ligase: LOH54_03975.
* Tetrahydrofolate <=> 10-Formyltetrahydrofolate. L-Methionyl-tRNA + 10-Formyltetrahydrofolate <=> Tetrahydrofolate + N-Formylmethionyl-tRNA (R03940, EC 2.1.2.9). Catalysed by methionyl-tRNA formyltransferase: fmt (LOH54_04085), LOH54_11190.
* Tetrahydrofolate <=> 5,10-Methenyltetrahydrofolate. 5'-Phosphoribosylglycinamide + 5,10-Methenyltetrahydrofolate + H2O <=> 5'-Phosphoribosyl-N-formylglycinamide + Tetrahydrofolate (R04326, EC 2.1.2.2). Catalysed by phosphoribosylglycinamide formyltransferase 1: purN.
* L-Methionine <=> Methanethiol. O-Acetyl-L-homoserine + Methanethiol <=> L-Methionine + Acetate (R00651, EC 2.5.1.49). Catalysed by O-acetylhomoserine (thiol)-lyase: LOH54_08840, LOH54_11035.
* Thiosulfate <=> Sulfite. Thiosulfate + Cyanide ion <=> Sulfite + Thiocyanate (R01931, EC 2.8.1.1). Catalysed by thiosulfate/3-mercaptopyruvate sulfurtransferase: LOH54_00550.
* Sulfite <=> Sulfate. Sulfite + H2O + 2 Ferricytochrome c <=> Sulfate + 2 Ferrocytochrome c + 2 H+ (R00528, EC 1.8.2.1). Catalysed by sulfite dehydrogenase (cytochrome) subunit B: LOH54_04730; sulfite dehydrogenase (cytochrome) subunit A: LOH54_04735.
* Adenylyl sulfate <=> P1,P4-Bis(5'-adenosyl)tetraphosphate. Adenylyl sulfate + ATP <=> Sulfate + P1,P4-Bis(5'-adenosyl)tetraphosphate (R01618, EC 2.7.7.53). Catalysed by ATP adenylyltransferase: LOH54_04475.
* Adenosine <=> Adenine. Adenosine + Orthophosphate <=> Adenine + alpha-D-Ribose 1-phosphate (R01561, EC 2.4.2.1). Catalysed by purine-nucleoside/S-methyl-5'-thioadenosine phosphorylase / adenosine deaminase: pgeF; purine/pyrimidine-nucleoside phosphorylase: LOH54_08410.
* AMP <=> Adenine. AMP + Diphosphate <=> Adenine + 5-Phospho-alpha-D-ribose 1-diphosphate (R00190, EC 2.4.2.7). Catalysed by adenine phosphoribosyltransferase: LOH54_06330.
* P1,P4-Bis(5'-adenosyl)tetraphosphate <=> ADP. ADP + ATP <=> Orthophosphate + P1,P4-Bis(5'-adenosyl)tetraphosphate (R00126, EC 2.7.7.53). Catalysed by ATP adenylyltransferase: LOH54_04475.
* 3',5'-Cyclic AMP <=> AMP. 3',5'-Cyclic AMP + H2O <=> AMP (R00191, EC 3.1.4.17). Catalysed by 3',5'-cyclic-nucleotide phosphodiesterase: LOH54_10405.
* ATP <=> dATP. dATP + Thioredoxin disulfide + H2O <=> ATP + Thioredoxin (R02014, EC 1.17.4.2). Catalysed by ribonucleoside-triphosphate reductase (thioredoxin): LOH54_09190.
* dATP <=> dADP. dATP + Pyruvate <=> dADP + Phosphoenolpyruvate (R01138, EC 2.7.1.40). Catalysed by pyruvate kinase: pyk, LOH54_09045.
* dADP <=> dAMP. ATP + dAMP <=> ADP + dADP (R01547, EC 2.7.4.3). Catalysed by adenylate kinase: adk, LOH54_06480.
* dAMP <=> Deoxyadenosine. dAMP + H2O <=> Deoxyadenosine + Orthophosphate (R02088, EC 3.1.3.5). Catalysed by 5'-nucleotidase: LOH54_07380; 5'/3'-nucleotidase: surE.
* Methanethiol <=> Dimethyl sulfide. S-Adenosyl-L-methionine + Methanethiol <=> S-Adenosyl-L-homocysteine + Dimethyl sulfide (R11546, EC 2.1.1.334). Catalysed by methanethiol S-methyltransferase: LOH54_07290.
* 1-(5'-Phosphoribosyl)-5-amino-4-imidazolecarboxamide <=> 5-Amino-4-imidazolecarboxyamide. 1-(5'-Phosphoribosyl)-5-amino-4-imidazolecarboxamide + Diphosphate <=> 5-Amino-4-imidazolecarboxyamide + 5-Phospho-alpha-D-ribose 1-diphosphate (R04378, EC 2.4.2.7). Catalysed by adenine phosphoribosyltransferase: LOH54_06330.
* Hypoxanthine <=> Adenine. Adenine + H2O <=> Hypoxanthine + Ammonia (R01244, EC 3.5.4.2). Catalysed by adenine deaminase: ade (LOH54_11660).
* Dimethylallyl diphosphate <=> tRNA containing 6-isopentenyladenosine. Dimethylallyl diphosphate + tRNA adenine <=> Diphosphate + tRNA containing 6-isopentenyladenosine (R01122, EC 2.5.1.75). Catalysed by tRNA dimethylallyltransferase: miaA (LOH54_11295).
* 2-Oxobutanoate <=> Propanoyl-CoA. 2 Oxidized ferredoxin + 2-Oxobutanoate + CoA <=> 2 Reduced ferredoxin + Propanoyl-CoA + CO2 + 2 H+ (R01199, EC 1.2.7.1). Catalysed by pyruvate ferredoxin oxidoreductase alpha subunit: LOH54_01005; pyruvate ferredoxin oxidoreductase beta subunit: LOH54_01010; pyruvate ferredoxin oxidoreductase delta subunit: LOH54_01000; pyruvate ferredoxin oxidoreductase gamma subunit: LOH54_00995.
* D-Fructose 1-phosphate <=> Glycerone phosphate. D-Fructose 1-phosphate <=> Glycerone phosphate + D-Glyceraldehyde (R02568, EC 4.1.2.13). Catalysed by fructose-bisphosphate aldolase, class II: fbaA.
* beta-D-Glucose <=> beta-D-Glucose 6-phosphate. ATP + beta-D-Glucose <=> ADP + beta-D-Glucose 6-phosphate (R01600, EC 2.7.1.2). Catalysed by glucokinase: glk.
* CTP <=> CMP. CTP + H2O <=> CMP + Diphosphate (R00515, EC 3.6.1.-). Catalysed by nucleoside triphosphate pyrophosphatase: maf (LOH54_02190).
* CMP <=> Cytidine. CMP + H2O <=> Cytidine + Orthophosphate (R00511, EC 3.1.3.5). Catalysed by 5'-nucleotidase: LOH54_07380; 5'/3'-nucleotidase: surE.
* Cytidine <=> Cytosine. Cytidine + Orthophosphate <=> Cytosine + alpha-D-Ribose 1-phosphate (R02296, EC 2.4.2.2). Catalysed by purine/pyrimidine-nucleoside phosphorylase: LOH54_08410.
* CTP <=> dCTP. dCTP + Thioredoxin disulfide + H2O <=> CTP + Thioredoxin (R02022, EC 1.17.4.2). Catalysed by ribonucleoside-triphosphate reductase (thioredoxin): LOH54_09190.
* dCTP <=> dUTP. dCTP + H2O <=> dUTP + Ammonia (R02325, EC 3.5.4.13). Catalysed by dCTP deaminase: dcd (LOH54_12330).
* dUTP <=> UTP. dUTP + Thioredoxin disulfide + H2O <=> UTP + Thioredoxin (R02023, EC 1.17.4.2). Catalysed by ribonucleoside-triphosphate reductase (thioredoxin): LOH54_09190.
* dUDP <=> dUMP. ATP + dUMP <=> ADP + dUDP (R02098, EC 2.7.4.9). Catalysed by dTMP kinase: tmk.
